One subsystem of Path2Models BMID000000142321, a genome-scale metabolic model of Enterobacteriaceae bacterium (strain FGI 57): 43 reactions and 23 genes.
The model assigns no subsystems; reactions are grouped by the KEGG pathway of their KEGG reaction, so a group may be only a fragment of its pathway. Arrows are two-way because the pipeline did not curate directions.

1. Hexadecanoyl-[acyl-carrier protein]:malonyl-CoA C-acyltransferase(decarboxylating, oxoacyl- and enoyl-reducing), EC 1.3.1.9, 2.3.1.86
   H(+) + NADH(2-) + trans-Hexadec-2-enoyl-[acp] <=> NAD(+) + palmitoyl-[acyl-carrier protein]  (intracellular)
   Genes: D782_2849 or D782_2413

2. R07762, EC 2.3.1.179, 2.3.1.199, 2.3.1.41
   CO(2) + 3-Oxostearoyl-[acp] + holo-[acyl-carrier protein] <=> carboxyacetyl-[acyl-carrier protein] + palmitoyl-[acyl-carrier protein]  (intracellular)
   Genes: D782_0839 or D782_2649 or D782_3995 or D782_0842 or D782_1337

3. Hexadecanoyl-[acyl-carrier protein:malonyl-CoA C-acyltransferase(decarboxylating, oxoacyl- and enoyl-reducing and thioester-hydrolysing), EC 1.3.1.10, 2.3.1.85
   H(+) + trans-Hexadec-2-enoyl-[acp] + NADPH <=> NADP(+) + palmitoyl-[acyl-carrier protein]  (intracellular)
   Genes: D782_2413 or D782_2849

4. R07763, EC 1.1.1.100
   H(+) + 3-Oxostearoyl-[acp] + NADPH <=> 3-Hydroxyoctadecanoyl-[acp] + NADP(+)  (intracellular)
   Genes: D782_0840 or D782_1273 or D782_1284 or D782_1308 or D782_2651 or D782_3998

5. R07764, EC 4.2.1.134
   H2O + (2E)-Octadecenoyl-[acp] <=> 3-Hydroxyoctadecanoyl-[acp]  (intracellular)
   Genes: D782_3691

6. (3R)-3-Hydroxypalmitoyl-[acyl-carrier-protein]:NADP+ oxidoreductase, EC 1.1.1.100, 2.3.1.85, 2.3.1.86
   H(+) + 3-oxopalmitoyl-[acyl-carrier protein] + NADPH <=> (3R)-3-Hydroxypalmitoyl-[acyl-carrier protein] + NADP(+)  (intracellular)
   Genes: D782_0840 or D782_1273 or D782_1284 or D782_1308 or D782_2651 or D782_3998

7. (3R)-3-Hydroxypalmitoyl-[acyl-carrier-protein] hydro-lyase, EC 2.3.1.85, 2.3.1.86, 4.2.1.59, 4.2.1.61
   H2O + trans-Hexadec-2-enoyl-[acp] <=> (3R)-3-Hydroxypalmitoyl-[acyl-carrier protein]  (intracellular)
   Genes: D782_2860 or D782_3691

8. (3R)-3-Hydroxytetradecanoyl-[acyl-carrier-protein]:NADP+ oxidoreductase, EC 1.1.1.100, 2.3.1.85, 2.3.1.86
   H(+) + 3-Oxotetradecanoyl-[acp] + NADPH <=> (3R)-3-Hydroxytetradecanoyl-[acyl-carrier protein] + NADP(+)  (intracellular)
   Genes: D782_0840 or D782_1273 or D782_1284 or D782_1308 or D782_2651 or D782_3998

9. (3R)-3-Hydroxypalmitoyl-[acyl-carrier-protein] hydro-lyase, EC 2.3.1.85, 2.3.1.86, 4.2.1.59, 4.2.1.61
   H2O + trans-Tetradec-2-enoyl-[acp] <=> (3R)-3-Hydroxytetradecanoyl-[acyl-carrier protein]  (intracellular)
   Genes: D782_2860 or D782_3691

10. (3R)-3-Hydroxydodecanoyl-[acyl-carrier-protein]:NADP+ oxidoreductase, EC 1.1.1.100, 2.3.1.85, 2.3.1.86
   H(+) + 3-Oxododecanoyl-[acp] + NADPH <=> (R)-3-Hydroxydodecanoyl-[acp] + NADP(+)  (intracellular)
   Genes: D782_0840 or D782_1273 or D782_1284 or D782_1308 or D782_2651 or D782_3998

11. (3R)-3-Hydroxybutanoyl-[acyl-carrier-protein] hydro-lyase, EC 2.3.1.85, 2.3.1.86, 4.2.1.58, 4.2.1.59, 4.2.1.60, 4.2.1.61
   H2O + trans-Dodec-2-enoyl-[acp] <=> (R)-3-Hydroxydodecanoyl-[acp]  (intracellular)
   Genes: D782_2860 or D782_3691

12. (3R)-3-Hydroxydecanoyl-[acyl-carrier-protein]:NADP+ oxidoreductase, EC 1.1.1.100, 2.3.1.85, 2.3.1.86
   H(+) + 3-Oxodecanoyl-[acp] + NADPH <=> (3R)-3-Hydroxydecanoyl-[acyl-carrier protein] + NADP(+)  (intracellular)
   Genes: D782_0840 or D782_1273 or D782_1284 or D782_1308 or D782_2651 or D782_3998

13. (3R)-3-Hydroxybutanoyl-[acyl-carrier-protein] hydro-lyase, EC 2.3.1.85, 2.3.1.86, 4.2.1.58, 4.2.1.59, 4.2.1.60, 4.2.1.61
   H2O + trans-Dec-2-enoyl-[acp] <=> (3R)-3-Hydroxydecanoyl-[acyl-carrier protein]  (intracellular)
   Genes: D782_2860 or D782_3691

14. (3R)-3-Hydroxyoctanoyl-[acyl-carrier-protein]:NADP+ oxidoreductase, EC 1.1.1.100, 2.3.1.85, 2.3.1.86
   H(+) + 3-Oxooctanoyl-[acp] + NADPH <=> (3R)-3-Hydroxyoctanoyl-[acyl-carrier protein] + NADP(+)  (intracellular)
   Genes: D782_0840 or D782_1273 or D782_1284 or D782_1308 or D782_2651 or D782_3998

15. (3R)-3-Hydroxybutanoyl-[acyl-carrier-protein] hydro-lyase, EC 2.3.1.85, 2.3.1.86, 4.2.1.58, 4.2.1.59, 4.2.1.61
   H2O + trans-Oct-2-enoyl-[acp] <=> (3R)-3-Hydroxyoctanoyl-[acyl-carrier protein]  (intracellular)
   Genes: D782_2860 or D782_3691

16. (3R)-3-Hydroxyhexanoyl-[acyl-carrier-protein]:NADP+ oxidoreductase, EC 1.1.1.100, 2.3.1.85, 2.3.1.86
   H(+) + 3-Oxohexanoyl-[acp] + NADPH <=> (R)-3-Hydroxyhexanoyl-[acp] + NADP(+)  (intracellular)
   Genes: D782_0840 or D782_1273 or D782_1284 or D782_1308 or D782_2651 or D782_3998

17. (3R)-3-Hydroxybutanoyl-[acyl-carrier-protein] hydro-lyase, EC 2.3.1.85, 2.3.1.86, 4.2.1.58, 4.2.1.59
   H2O + trans-Hex-2-enoyl-[acp] <=> (R)-3-Hydroxyhexanoyl-[acp]  (intracellular)
   Genes: D782_2860 or D782_3691

18. (3R)-3-Hydroxybutanoyl-[acyl-carrier protein]:NADP+ oxidoreductase, EC 1.1.1.100, 2.3.1.85, 2.3.1.86
   H(+) + acetoacetyl-[acyl-carrier protein] + NADPH <=> NADP(+) + (3R)-3-Hydroxybutanoyl-[acyl-carrier protein]  (intracellular)
   Genes: D782_0840 or D782_1273 or D782_1284 or D782_1308 or D782_2651 or D782_3998

19. (3R)-3-Hydroxybutanoyl-[acyl-carrier-protein] hydro-lyase, EC 4.2.1.58, 4.2.1.59
   H2O + But-2-enoyl-[acyl-carrier protein] <=> (3R)-3-Hydroxybutanoyl-[acyl-carrier protein]  (intracellular)
   Genes: D782_2860 or D782_3691

20. Tetradecanoyl-[acyl-carrier protein]:malonyl-CoA C-acyltransferase(decarboxylating, oxoacyl- and enoyl-reducing and thioester-hydrolysing), EC 1.3.1.10, 2.3.1.85
   H(+) + trans-Tetradec-2-enoyl-[acp] + NADPH <=> NADP(+) + myristoyl-[acyl-carrier protein]  (intracellular)
   Genes: D782_2413 or D782_2849

21. Tetradecanoyl-[acyl-carrier protein]:malonyl-CoA C-acyltransferase(decarboxylating, oxoacyl- and enoyl-reducing), EC 1.3.1.9, 2.3.1.86
   H(+) + NADH(2-) + trans-Tetradec-2-enoyl-[acp] <=> myristoyl-[acyl-carrier protein] + NAD(+)  (intracellular)
   Genes: D782_2849 or D782_2413

22. Tetradecanoyl-[acyl-carrier protein]:malonyl-[acyl-carrier-protein] C-acyltransferase (decarboxylating), EC 2.3.1.179, 2.3.1.180, 2.3.1.41, 2.3.1.85, 2.3.1.86
   CO(2) + 3-oxopalmitoyl-[acyl-carrier protein] + holo-[acyl-carrier protein] <=> carboxyacetyl-[acyl-carrier protein] + myristoyl-[acyl-carrier protein]  (intracellular)
   Genes: D782_0839 or D782_2649 or D782_3995 or D782_0842 or D782_1337

23. Acyl-[acyl-carrier-protein]:malonyl-[acyl-carrier-protein] C-acyltransferase (decarboxylating), EC 2.3.1.179, 2.3.1.180, 2.3.1.41, 2.3.1.85, 2.3.1.86
   acetyl-[acyl-carrier protein] + carboxyacetyl-[acyl-carrier protein] <=> acetoacetyl-[acyl-carrier protein] + CO(2) + holo-[acyl-carrier protein]  (intracellular)
   Genes: D782_2653 or D782_0842 or D782_1337 or D782_0839 or D782_2649 or D782_3995

24. acetyl-CoA:[acyl-carrier-protein] S-acetyltransferase, EC 2.3.1.179, 2.3.1.180, 2.3.1.38, 2.3.1.41, 2.3.1.85, 2.3.1.86
   CoA + acetyl-[acyl-carrier protein] <=> acetyl-CoA(4-) + holo-[acyl-carrier protein]  (intracellular)
   Genes: D782_2653

25. dodecanoyl-[acyl-carrier-protein]:malonyl-[acyl-carrier-protein] C-acyltransferase (decarboxylating), EC 2.3.1.179, 2.3.1.180, 2.3.1.41, 2.3.1.85, 2.3.1.86
   CO(2) + 3-Oxotetradecanoyl-[acp] + holo-[acyl-carrier protein] <=> carboxyacetyl-[acyl-carrier protein] + a dodecanoyl-[acp]  (intracellular)
   Genes: D782_0839 or D782_2649 or D782_3995 or D782_0842 or D782_1337

26. Dodecanoyl-[acyl-carrier protein]:malonyl-CoA C-acyltransferase(decarboxylating, oxoacyl- and enoyl-reducing), EC 1.3.1.9, 2.3.1.86
   H(+) + NADH(2-) + trans-Dodec-2-enoyl-[acp] <=> a dodecanoyl-[acp] + NAD(+)  (intracellular)
   Genes: D782_2849 or D782_2413

27. Dodecanoyl-[acyl-carrier protein]: malonyl-CoA C-acyltransferase(decarboxylating, oxoacyl- and enoyl-reducing and thioester-hydrolysing), EC 1.3.1.10, 2.3.1.85
   H(+) + trans-Dodec-2-enoyl-[acp] + NADPH <=> NADP(+) + a dodecanoyl-[acp]  (intracellular)
   Genes: D782_2413 or D782_2849

28. Decanoyl-[acyl-carrier protein]:malonyl-CoA C-acyltransferase(decarboxylating, oxoacyl- and enoyl-reducing and thioester-hydrolysing), EC 1.3.1.10, 2.3.1.85
   H(+) + trans-Dec-2-enoyl-[acp] + NADPH <=> decanoyl-[acyl-carrier protein] + NADP(+)  (intracellular)
   Genes: D782_2413 or D782_2849

29. Decanoyl-[acyl-carrier protein]:malonyl-CoA C-acyltransferase(decarboxylating, oxoacyl- and enoyl-reducing), EC 1.3.1.9, 2.3.1.86
   H(+) + NADH(2-) + trans-Dec-2-enoyl-[acp] <=> decanoyl-[acyl-carrier protein] + NAD(+)  (intracellular)
   Genes: D782_2849 or D782_2413

30. Decanoyl-[acyl-carrier protein]:malonyl-[acyl-carrier-protein] C-acyltransferase (decarboxylating), EC 2.3.1.179, 2.3.1.180, 2.3.1.41, 2.3.1.85, 2.3.1.86
   CO(2) + 3-Oxododecanoyl-[acp] + holo-[acyl-carrier protein] <=> decanoyl-[acyl-carrier protein] + carboxyacetyl-[acyl-carrier protein]  (intracellular)
   Genes: D782_0839 or D782_2649 or D782_3995 or D782_0842 or D782_1337

31. Octanoyl-[acyl-carrier protein]:malonyl-[acyl-carrier-protein] C-acyltransferase (decarboxylating), EC 2.3.1.179, 2.3.1.180, 2.3.1.41, 2.3.1.85, 2.3.1.86
   CO(2) + 3-Oxodecanoyl-[acp] + holo-[acyl-carrier protein] <=> carboxyacetyl-[acyl-carrier protein] + octanoyl-[acyl-carrier protein]  (intracellular)
   Genes: D782_0839 or D782_2649 or D782_3995 or D782_0842 or D782_1337

32. hexanoyl-[acyl-carrier protein]:malonyl-[acyl-carrier-protein] C-acyltransferase (decarboxylating), EC 2.3.1.179, 2.3.1.180, 2.3.1.41, 2.3.1.85, 2.3.1.86
   CO(2) + 3-Oxooctanoyl-[acp] + holo-[acyl-carrier protein] <=> carboxyacetyl-[acyl-carrier protein] + Hexanoyl-[acp]  (intracellular)
   Genes: D782_0839 or D782_2649 or D782_3995 or D782_0842 or D782_1337

33. Hexanoyl-[acyl-carrier protein]:malonyl-CoA C-acyltransferase(decarboxylating, oxoacyl- and enoyl-reducing), EC 1.3.1.9, 2.3.1.86
   H(+) + NADH(2-) + trans-Hex-2-enoyl-[acp] <=> Hexanoyl-[acp] + NAD(+)  (intracellular)
   Genes: D782_2849 or D782_2413

34. Hexanoyl-[acyl-carrier protein]:oxoacyl- and enoyl-reducing and thioester-hydrolysing), EC 1.3.1.10, 2.3.1.85
   H(+) + trans-Hex-2-enoyl-[acp] + NADPH <=> Hexanoyl-[acp] + NADP(+)  (intracellular)
   Genes: D782_2413 or D782_2849

35. Octanoyl-[acyl-carrier protein]:malonyl-CoA C-acyltransferase(decarboxylating, oxoacyl- and enoyl-reducing and thioester-hydrolysing), EC 1.3.1.10, 2.3.1.85
   H(+) + trans-Oct-2-enoyl-[acp] + NADPH <=> NADP(+) + octanoyl-[acyl-carrier protein]  (intracellular)
   Genes: D782_2413 or D782_2849

36. Butyryl-[acyl-carrier protein]:malonyl-CoA C-acyltransferase(decarboxylating, oxoacyl- and enoyl-reducing and thioester-hydrolysing), EC 1.3.1.10
   H(+) + But-2-enoyl-[acyl-carrier protein] + NADPH <=> Butyryl-[acp] + NADP(+)  (intracellular)
   Genes: D782_2413 or D782_2849

37. Butyryl-[acyl-carrier protein]:malonyl-CoA C-acyltransferase(decarboxylating, oxoacyl- and enoyl-reducing), EC 1.3.1.9, 2.3.1.86
   H(+) + NADH(2-) + But-2-enoyl-[acyl-carrier protein] <=> Butyryl-[acp] + NAD(+)  (intracellular)
   Genes: D782_2849 or D782_2413

38. butyryl-[acyl-carrier protein]:malonyl-[acyl-carrier-protein] C-acyltransferase (decarboxylating), EC 2.3.1.179, 2.3.1.180, 2.3.1.41, 2.3.1.85, 2.3.1.86
   CO(2) + 3-Oxohexanoyl-[acp] + holo-[acyl-carrier protein] <=> carboxyacetyl-[acyl-carrier protein] + Butyryl-[acp]  (intracellular)
   Genes: D782_0839 or D782_2649 or D782_3995 or D782_0842 or D782_1337

39. Malonyl-CoA:[acyl-carrier-protein] S-malonyltransferase, EC 2.3.1.0, 2.3.1.39, 2.3.1.85, 2.3.1.86
   CoA + carboxyacetyl-[acyl-carrier protein] <=> malonyl-CoA(5-) + holo-[acyl-carrier protein]  (intracellular)
   Genes: D782_2652 or D782_0358

40. Acetyl-CoA:carbon-dioxide ligase (ADP-forming), EC 6.4.1.2
   H(+) + malonyl-CoA(5-) + ADP + phosphate <=> acetyl-CoA(4-) + ATP + bicarbonate  (intracellular)
   Genes: D782_0442 or D782_0443 or D782_1347 or D782_3686

41. Octanoyl-[acyl-carrier protein]:malonyl-CoA C-acyltransferase(decarboxylating, oxoacyl- and enoyl-reducing), EC 1.3.1.9, 2.3.1.86
   H(+) + NADH(2-) + trans-Oct-2-enoyl-[acp] <=> NAD(+) + octanoyl-[acyl-carrier protein]  (intracellular)
   Genes: D782_2849 or D782_2413

42. R07765, EC 1.3.1.93
   H(+) + NADH(2-) + (2E)-Octadecenoyl-[acp] <=> Octadecanoyl-[acyl-carrier protein] + NAD(+)  (intracellular)
   Genes: D782_2413 or D782_2849

43. Palmitate:CoA ligase (AMP-forming), EC 6.2.1.12, 6.2.1.3
   diphosphate(3-) + AMP + palmitoyl-CoA <=> palmitate + CoA + ATP  (intracellular)
   Genes: D782_1838

Genes: D782_2849, D782_2413, D782_3691, D782_0839, D782_2649, D782_3995, D782_0842, D782_1337, D782_0840, D782_1273, D782_1284, D782_1308, D782_2651, D782_3998, D782_2653, D782_2860, D782_2652, D782_0358, D782_1838, D782_0442, D782_0443, D782_1347, D782_3686

Subsystem: Fatty acid biosynthesis